A KEGG organism pathway
Organism: Brucella abortus 63 75 (Prokaryotes > Bacteria > Alphaproteobacteria > Brucella)
Genes are placed on KEGG's reference pathway by orthology. The organism may not use every step.

[Genes]
DK49_1694: exodeoxyribonuclease III family protein [K01142; EC 3.1.11.2]
xth (DK49_641): exodeoxyribonuclease III [K01142; EC 3.1.11.2]
DK49_2284: methyladenine glycosylase family protein [K01246; EC 3.2.2.20]
DK49_1373: hhH-GPD superbase excision DNA repair family protein [K01247; EC 3.2.2.21]
ligA (DK49_1162): DNA ligase, NAD-dependent [K01972; EC 6.5.1.2]
polA (DK49_1989): DNA polymerase I [K02335; EC 2.7.7.7]
mutY (DK49_287): A/G-specific adenine glycosylase [K03575; EC 3.2.2.31]
recJ (DK49_1023): single-stranded-DNA-specific exonuclease RecJ [K07462; EC 3.1.-.-]
mutM (DK49_1870): formamidopyrimidine-DNA glycosylase [K10563; EC 3.2.2.23, 4.2.99.18]
nth (DK49_2030): endonuclease III [K10773; EC 3.2.2.-, 4.2.99.18]
DK49_408: uracil-DNA glycosylase, 4 family protein [K21929; EC 3.2.2.27]
DK49_431: uracil DNA glycosylase superfamily protein [K21929; EC 3.2.2.27]

The pathway described above: Base excision repair - Brucella abortus 63 75
KEGG pathway babt03410
Class: Genetic Information Processing > Replication and repair
